Pathway: Bacterial secretion system - Chromobacterium sp. Rain0013
KEGG pathway chru03070
Organism: Chromobacterium sp. Rain0013 (Prokaryotes > Bacteria > Betaproteobacteria > Chromobacterium)
Projected from a reference pathway through KEGG orthologs, so not all of it need apply to this organism.
Only part of this genome's gene assignments is listed here.
Class: Environmental Information Processing > Membrane transport

Gram-negative bacteria secrete a wide range of proteins whose functions include biogenesis of organelles, such as pilli and flagella, nutrient acquisition, virulence, and efflux of drugs and other toxins. Six distinct secretion systems have been shown to mediate protein export through the inner and outer membranes of Gram-negative bacteria. These pathways are highly conserved throughout the Gram-negative bacterial species. In Gram-positive bacteria, secreted proteins are commonly translocated across the single membrane by the Sec pathway or the two-arginine (Tat) pathway.

Genes
- gspD (DXT74_06775): general secretion pathway protein D [K02453]
- gspE (DXT74_06780): general secretion pathway protein E [K02454; EC 7.4.2.8]
- gspF (DXT74_06785): general secretion pathway protein F [K02455]
- gspH (DXT74_06800): general secretion pathway protein H [K02457]
- gspI (DXT74_06805): general secretion pathway protein I [K02458]
- DXT74_00640: preprotein translocase subunit SecE [K03073]
- tatB (DXT74_04835): sec-independent protein translocase protein TatB [K03117]
- tatC (DXT74_04840): sec-independent protein translocase protein TatC [K03118]
- yajC (DXT74_18470): preprotein translocase subunit YajC [K03210]
- clpV (DXT74_10960): type VI secretion system protein VasG [K11907]
- clpV (DXT74_14625): type VI secretion system protein VasG [K11907]
- clpV (DXT74_22165): type VI secretion system protein VasG [K11907]
